Pathway: DNA replication - Xanthomonas campestris pv. campestris 8004
KEGG pathway xcb03030
Organism: Xanthomonas campestris pv. campestris 8004 (Prokaryotes > Bacteria > other Gammaproteobacteria > Xanthomonas)
The steps and any description are KEGG's general ones. This genome's genes are matched to them by orthology.
Class: Genetic Information Processing > Replication and repair

A complex network of interacting proteins and enzymes is required for DNA replication. Generally, DNA replication follows a multistep enzymatic pathway. At the DNA replication fork, a DNA helicase (DnaB or MCM complex) precedes the DNA synthetic machinery and unwinds the duplex parental DNA in cooperation with the SSB or RPA. On the leading strand, replication occurs continuously in a 5 to 3 direction, whereas on the lagging strand, DNA replication occurs discontinuously by synthesis and joining of short Okazaki fragments. In prokaryotes, the leading strand replication apparatus consists of a DNA polymerase (pol III core), a sliding clamp (beta), and a clamp loader (gamma delta complex). The DNA primase (DnaG) is needed to form RNA primers. Normally, during replication of the lagging-strand DNA template, an RNA primer is removed either by an RNase H or by the 5 to 3 exonuclease activity of DNA pol I, and the DNA ligase joins the Okazaki fragments. In eukaryotes, three DNA polymerases (alpha, delta, and epsilon) have been identified. DNA primase forms a permanent complex with DNA polymerase alpha. PCNA and RFC function as a clamp and a clamp loader. FEN 1 and RNase H1 remove the RNA from the Okazaki fragments and DNA ligase I joins the DNA.

## Genes
- XC_3255: DNA polymerase III epsilon chain [K02342; EC 2.7.7.7]
- XC_2880: DNA polymerase III alpha chain [K02337; EC 2.7.7.7]
- XC_3244: DNA polymerase III tau and gamma subunits [K02343; EC 2.7.7.7]
- XC_3222: DNA polymerase III delta' subunit [K02341; EC 2.7.7.7]
- XC_1499: DNA polymerase III delta subunit [K02340; EC 2.7.7.7]
- XC_3586: DNA polymerase III holoenzyme chi subunit [K02339; EC 2.7.7.7]
- XC_0002: DNA polymerase III beta chain [K02338; EC 2.7.7.7]
- XC_2804: replicative DNA helicase [K02314; EC 5.6.2.3]
- XC_3892: DNA primase [K02316; EC 2.7.7.101]
- XC_1378: single-stranded DNA binding protein [K03111]
- XC_2065: single-stranded DNA binding protein [K03111]
- XC_3256: ribonuclease H [K03469; EC 3.1.26.4]
- XC_2879: ribonuclease HII [K03470; EC 3.1.26.4]
- XC_4109: DNA polymerase I [K02335; EC 2.7.7.7]
- XC_2664: DNA ligase [K01972; EC 6.5.1.2]
